One subsystem of AGORA2 Streptococcus pneumoniae MNZ14, a genome-scale metabolic model of Streptococcus pneumoniae MNZ14, version 2.01: 3 reactions.

1. beta-glucuronidase, hyaluronan degradation, EC 3.2.1.31
   Water + hyaluronan -> D-glucuronate + hyaluronan degradation product 1  (extracellular space)

2. beta-N-acetylhexosaminidase, hyaluronan degradation, EC 3.2.1.52
   Water + hyaluronan degradation product 1 -> N-acetyl-D-glucosamine + hyaluronan biosynthesis, precursor 1  (extracellular space)

3. beta-glucuronidase, hyaluronan degradation, EC 3.2.1.31
   2 Water + hyaluronan biosynthesis, precursor 1 -> N-acetyl-D-glucosamine + D-glucuronate  (extracellular space)

Subsystem: Hyaluronan metabolism